Path2Models BMID000000140543: Phenylalanine metabolism
Organism: Methanobrevibacter smithii (strain PS / ATCC 35061 / DSM 861)
7 reactions and 13 genes.
The model assigns no subsystems; reactions are grouped by the KEGG pathway of their KEGG reaction, so a group may be only a fragment of its pathway. Arrows are two-way because the pipeline did not curate directions.

- diphosphate(3-) + AMP + phenylacetyl-CoA(4-) <=> CoA + ATP + phenylacetate in the intracellular. Phenylacetate:CoA ligase (EC 6.2.1.-, 6.2.1.30), encoded by MSM_RS01915 [Msm_0387] or MSM_RS08570 [Msm_1714] or MetaCyc_GHWZ_392_MONOMER or MetaCyc_GHWZ_1756_MONOMER.
- 2-oxoglutarate + L-phenylalanine <=> keto-phenylpyruvate + L-glutamate in the intracellular. L-Phenylalanine:2-oxoglutarate aminotransferase (EC 2.6.1.1, 2.6.1.24, 2.6.1.42, 2.6.1.5, 2.6.1.57, 2.6.1.58, 2.6.1.60, 2.6.1.7, 2.6.1.9), encoded by hisC [Msm_0653] or MSM_RS03930 [Msm_0788] or MetaCyc_GHWZ_690_MONOMER or MetaCyc_GHWZ_1551_MONOMER or MetaCyc_GHWZ_621_MONOMER or MetaCyc_GHWZ_802_MONOMER or MetaCyc_GHWZ_1493_MONOMER.
- H2O + NAD(+) + L-phenylalanine <=> H(+) + NADH(2-) + NH4(+) + keto-phenylpyruvate in the intracellular. L-phenylalanine:NAD+ oxidoreductase (deaminating) (EC 1.4.1.20, 1.4.1.9), encoded by hisC [Msm_0653] or MSM_RS03930 [Msm_0788].
- H(+) + NADH(2-) + 3-oxoadipyl-CoA(5-) <=> 3-hydroxyadipyl-CoA + NAD(+) in the intracellular. (S)-3-hydroxyacyl-CoA:NAD+ oxidoreductase (EC 1.1.1.157, 1.1.1.35), encoded by MSM_RS04860 [Msm_0965].
- H(+) + NADH(2-) + phenylacetaldehyde <=> 2-phenylethanol + NAD(+) in the intracellular. Phenylethylalcohol:NAD+ oxidoreductase (EC 1.1.1.1, 1.1.1.90), encoded by MetaCyc_GHWZ_1417_MONOMER.
- H2O + dioxygen + L-phenylalanine <=> NH4(+) + keto-phenylpyruvate + hydrogen peroxide in the intracellular. L-Phenylalanine:oxygen oxidoreductase (deaminating) (EC 1.4.3.2), encoded by hisC [Msm_0653] or MSM_RS03930 [Msm_0788].
- pyruvate + L-phenylalanine <=> keto-phenylpyruvate + L-alanine zwitterion in the intracellular. L-phenylalanine:pyruvate aminotransferase (EC 2.6.1.58), encoded by hisC [Msm_0653] or MSM_RS03930 [Msm_0788].

Genes: MSM_RS01915, MSM_RS08570, MetaCyc_GHWZ_392_MONOMER, MetaCyc_GHWZ_1756_MONOMER, hisC, MSM_RS03930, MetaCyc_GHWZ_690_MONOMER, MetaCyc_GHWZ_1551_MONOMER, MetaCyc_GHWZ_621_MONOMER, MetaCyc_GHWZ_802_MONOMER, MetaCyc_GHWZ_1493_MONOMER, MSM_RS04860, MetaCyc_GHWZ_1417_MONOMER